# Microbial metabolism in diverse environments - Aquiluna sp. KACHI24
KEGG pathway aqk01120
Organism: Aquiluna sp. KACHI24 (Prokaryotes > Bacteria > Actinomycetota > Aquiluna)
Genes are placed on KEGG's reference pathway by orthology. The organism may not use every step.
Only part of this genome's gene assignments is listed here.
Class: Pathway map

## Pentose phosphate pathway (Pentose phosphate cycle) (module M00004, partly present)
1) beta-D-Glucose 6-phosphate <=> D-Glucono-1,5-lactone 6-phosphate. beta-D-Glucose 6-phosphate + NADP+ <=> D-Glucono-1,5-lactone 6-phosphate + NADPH + H+ (R02736, EC 1.1.1.363, 1.1.1.49). Catalysed by glucose-6-phosphate 1-dehydrogenase: zwf (AKACHI_05910). Alternatively: beta-D-Glucose 6-phosphate + NAD+ <=> D-Glucono-1,5-lactone 6-phosphate + NADH + H+ (R10907, EC 1.1.1.363). Catalysed by glucose-6-phosphate 1-dehydrogenase: zwf.
2) D-Glucono-1,5-lactone 6-phosphate <=> 6-Phospho-D-gluconate. D-Glucono-1,5-lactone 6-phosphate + H2O <=> 6-Phospho-D-gluconate (R02035, EC 3.1.1.31). Catalysed by 6-phosphogluconolactonase: AKACHI_05930.
3) 6-Phospho-D-gluconate <=> D-Ribulose 5-phosphate. Reaction R01528 or R10221.
4) D-Ribulose 5-phosphate <=> D-Xylulose 5-phosphate (R01529, EC 5.1.3.1). Catalysed by ribulose-phosphate 3-epimerase: AKACHI_06240.
5) From the product of step 3: D-Ribulose 5-phosphate <=> D-Ribose 5-phosphate. Reaction R01056.
6) D-Ribose 5-phosphate + D-Xylulose 5-phosphate <=> Sedoheptulose 7-phosphate + D-Glyceraldehyde 3-phosphate. Reaction R01641.
7) Sedoheptulose 7-phosphate + D-Glyceraldehyde 3-phosphate <=> D-Erythrose 4-phosphate + D-Fructose 6-phosphate (R08575, EC 2.2.1.2). Catalysed by transaldolase: tal (AKACHI_05890).
8) D-Erythrose 4-phosphate + D-Xylulose 5-phosphate <=> D-Fructose 6-phosphate + D-Glyceraldehyde 3-phosphate. Reaction R01067.
9) D-Fructose 6-phosphate <=> alpha-D-Glucose 6-phosphate. alpha-D-Glucose 6-phosphate <=> D-Fructose 6-phosphate (R13199, EC 5.3.1.9). Catalysed by glucose-6-phosphate isomerase: pgi (AKACHI_05900).
10) alpha-D-Glucose 6-phosphate <=> beta-D-Glucose 6-phosphate (R02739, EC 5.3.1.9). Catalysed by glucose-6-phosphate isomerase: pgi.

## Reductive pentose phosphate cycle (Calvin cycle) (module M00165, partly present)
1) CO2 + D-Ribulose 1,5-bisphosphate <=> 3-Phospho-D-glycerate. Reaction R00024.
2) 3-Phospho-D-glycerate <=> 3-Phospho-D-glyceroyl phosphate. ATP + 3-Phospho-D-glycerate <=> ADP + 3-Phospho-D-glyceroyl phosphate (R01512, EC 2.7.2.3). Catalysed by phosphoglycerate kinase: pgk (AKACHI_05970).
3) 3-Phospho-D-glyceroyl phosphate <=> D-Glyceraldehyde 3-phosphate. D-Glyceraldehyde 3-phosphate + Orthophosphate + NAD+ <=> 3-Phospho-D-glyceroyl phosphate + NADH + H+ (R01061, EC 1.2.1.12). Catalysed by glyceraldehyde 3-phosphate dehydrogenase (phosphorylating): gapA (AKACHI_05980).
4) D-Glyceraldehyde 3-phosphate <=> Glycerone phosphate (R01015, EC 5.3.1.1). Catalysed by triosephosphate isomerase (TIM): tpiA (AKACHI_05960).
5) D-Glyceraldehyde 3-phosphate + Glycerone phosphate <=> D-Fructose 1,6-bisphosphate. D-Fructose 1,6-bisphosphate <=> Glycerone phosphate + D-Glyceraldehyde 3-phosphate (R01068, EC 4.1.2.13). Catalysed by fructose-bisphosphate aldolase, class II: fba (AKACHI_09360).
6) D-Fructose 1,6-bisphosphate <=> D-Fructose 6-phosphate. Reaction R00762.
7) D-Fructose 6-phosphate + D-Glyceraldehyde 3-phosphate <=> D-Erythrose 4-phosphate + D-Xylulose 5-phosphate. Reaction R01067.
8) D-Erythrose 4-phosphate + Glycerone phosphate <=> Sedoheptulose 1,7-bisphosphate. Sedoheptulose 1,7-bisphosphate <=> Glycerone phosphate + D-Erythrose 4-phosphate (R01829, EC 4.1.2.13). Catalysed by fructose-bisphosphate aldolase, class II: fba.
9) From the product of step 7: D-Erythrose 4-phosphate + D-Fructose 6-phosphate <=> Sedoheptulose 7-phosphate + D-Glyceraldehyde 3-phosphate. Reaction R08575 (tal), as in step 7 of module M00004.
10) From the product of step 8: Sedoheptulose 1,7-bisphosphate <=> Sedoheptulose 7-phosphate. Reaction R01845.
11) Sedoheptulose 7-phosphate + D-Glyceraldehyde 3-phosphate <=> D-Ribose 5-phosphate + D-Xylulose 5-phosphate. Reaction R01641.
12) D-Ribose 5-phosphate <=> D-Ribulose 5-phosphate. Reaction R01056.
13) From the product of step 11: D-Xylulose 5-phosphate <=> D-Ribulose 5-phosphate. Reaction R01529 (AKACHI_06240), as in step 4 of module M00004.
14) D-Ribulose 5-phosphate <=> D-Ribulose 1,5-bisphosphate. Reaction R01523.

## Further reactions
Succinate <=> Fumarate. Quinone + Succinate <=> Hydroquinone + Fumarate (R02164, EC 1.3.5.1). Catalysed by succinate dehydrogenase flavoprotein subunit: sdhA (AKACHI_02510).
Fumarate <=> (S)-Malate. (S)-Malate <=> Fumarate + H2O (R01082, EC 4.2.1.2). Catalysed by fumarate hydratase, class II: fumC (AKACHI_09430).
Succinate <=> Succinyl-CoA. ATP + Succinate + CoA <=> ADP + Orthophosphate + Succinyl-CoA (R00405, EC 6.2.1.5). Catalysed by succinyl-CoA synthetase beta subunit: sucC (AKACHI_02200).
2-Oxoglutarate <=> Isocitrate. Isocitrate + NADP+ <=> 2-Oxoglutarate + CO2 + NADPH + H+ (R00267, EC 1.1.1.42). Catalysed by isocitrate dehydrogenase: icdA (AKACHI_02290).
Oxaloacetate + Acetyl-CoA <=> Citrate. Citrate + CoA <=> Acetyl-CoA + H2O + Oxaloacetate (R00351, EC 2.3.3.1). Catalysed by citrate synthase: gltA (AKACHI_08680).
Isocitrate <=> Oxalosuccinate. Isocitrate + NADP+ <=> Oxalosuccinate + NADPH + H+ (R01899, EC 1.1.1.42). Catalysed by isocitrate dehydrogenase: icdA.
Oxalosuccinate <=> 2-Oxoglutarate. Oxalosuccinate <=> 2-Oxoglutarate + CO2 (R00268, EC 1.1.1.42). Catalysed by isocitrate dehydrogenase: icdA.
2-Oxoglutarate <=> L-Glutamate. L-Glutamate + NADP+ + H2O <=> 2-Oxoglutarate + Ammonia + NADPH + H+ (R00248, EC 1.4.1.13). Catalysed by glutamate synthase (NADPH) large chain: AKACHI_06120; glutamate synthase (NADPH) small chain: gltD (AKACHI_06110).
5-Aminopentanoate <=> 5-Oxopentanoate. 5-Aminopentanoate + 2-Oxoglutarate <=> 5-Oxopentanoate + L-Glutamate (R02274, EC 2.6.1.48). Catalysed by 4-aminobutyrate aminotransferase / (S)-3-amino-2-methylpropionate transaminase / 5-aminovalerate transaminase: gabT (AKACHI_04130).
Glycine <=> L-Serine. 5,10-Methylenetetrahydrofolate + Glycine + H2O <=> Tetrahydrofolate + L-Serine (R00945, EC 2.1.2.1). Catalysed by glycine hydroxymethyltransferase: glyA1 (AKACHI_02320).
2-Phospho-D-glycerate <=> Phosphoenolpyruvate. 2-Phospho-D-glycerate <=> Phosphoenolpyruvate + H2O (R00658, EC 4.2.1.11). Catalysed by enolase 1/2/3: eno1 (AKACHI_09580).
Acetate <=> Acetyl phosphate. ATP + Acetate <=> ADP + Acetyl phosphate (R00315, EC 2.7.2.1). Catalysed by acetate kinase: ackA (AKACHI_11380).
Acetate <=> Acetyl-CoA. ATP + Acetate + CoA <=> AMP + Diphosphate + Acetyl-CoA (R00235, EC 6.2.1.1). Catalysed by acetyl-CoA synthetase: acsA (AKACHI_10900).
10-Formyltetrahydrofolate <=> 5,10-Methenyltetrahydrofolate. 5,10-Methenyltetrahydrofolate + H2O <=> 10-Formyltetrahydrofolate + H+ (R01655, EC 3.5.4.9). Catalysed by methylenetetrahydrofolate dehydrogenase (NADP+) / methenyltetrahydrofolate cyclohydrolase: folD (AKACHI_02330).
5,10-Methenyltetrahydrofolate <=> 5,10-Methylenetetrahydrofolate. 5,10-Methylenetetrahydrofolate + NADP+ <=> 5,10-Methenyltetrahydrofolate + NADPH (R01220, EC 1.5.1.5). Catalysed by methylenetetrahydrofolate dehydrogenase (NADP+) / methenyltetrahydrofolate cyclohydrolase: folD.
4-Phospho-L-aspartate <=> L-Aspartate 4-semialdehyde. L-Aspartate 4-semialdehyde + Orthophosphate + NADP+ <=> 4-Phospho-L-aspartate + NADPH + H+ (R02291, EC 1.2.1.11). Catalysed by aspartate-semialdehyde dehydrogenase: asd (AKACHI_10950).
Ascorbate <=> L-Ascorbate 6-phosphate. Protein N(pi)-phospho-L-histidine + Ascorbate <=> Protein histidine + L-Ascorbate 6-phosphate (R07671, EC 2.7.1.194). Catalysed by ascorbate PTS system EIIB component: AKACHI_02630.
L-Ribulose 5-phosphate <=> D-Xylulose 5-phosphate (R05850, EC 5.1.3.4). Catalysed by L-ribulose-5-phosphate 4-epimerase: AKACHI_13170.
3-Oxopropanoate <=> Acetyl-CoA. 3-Oxopropanoate + CoA + NAD+ <=> Acetyl-CoA + CO2 + NADH + H+ (R00705, EC 1.2.1.18, 1.2.1.27). Catalysed by malonate-semialdehyde dehydrogenase (acetylating) / methylmalonate-semialdehyde dehydrogenase: mmsA (AKACHI_10990).
3-Oxopropanoate <=> Acetyl-CoA. 3-Oxopropanoate + CoA + NADP+ <=> Acetyl-CoA + CO2 + NADPH + H+ (R00706, EC 1.2.1.18). Catalysed by malonate-semialdehyde dehydrogenase (acetylating) / methylmalonate-semialdehyde dehydrogenase: mmsA.
(S)-Malate <=> Oxaloacetate. (S)-Malate + Quinone <=> Oxaloacetate + Hydroquinone (R00361, EC 1.1.5.4). Catalysed by malate dehydrogenase (quinone): mqo (AKACHI_06680).
Acetaldehyde <=> Acetate. Acetaldehyde + NAD+ + H2O <=> Acetate + NADH + H+ (R00710, EC 1.2.1.3). Catalysed by aldehyde dehydrogenase (NAD+): AKACHI_00980.
Pyruvate <=> Acetyl-CoA. Pyruvate + CoA + NAD+ <=> Acetyl-CoA + CO2 + NADH + H+ (R00209, EC 1.2.1.104). Catalysed by dihydrolipoyl dehydrogenase: pdhD (AKACHI_06950).
L-Glutamate <=> L-Glutamine. 2 L-Glutamate + NADP+ <=> L-Glutamine + 2-Oxoglutarate + NADPH + H+ (R00114, EC 1.4.1.13). Catalysed by glutamate synthase (NADPH) large chain: AKACHI_06120; glutamate synthase (NADPH) small chain: gltD.
2-Oxoglutarate <=> Succinyl-CoA. 2-Oxoglutarate + CoA + NAD+ <=> Succinyl-CoA + CO2 + NADH + H+ (R08549, EC 1.2.1.105). Catalysed by dihydrolipoyl dehydrogenase: pdhD; multifunctional 2-oxoglutarate metabolism enzyme: kgd (AKACHI_09120).
4-Aminobutanoate <=> Succinate semialdehyde. 4-Aminobutanoate + 2-Oxoglutarate <=> Succinate semialdehyde + L-Glutamate (R01648, EC 2.6.1.19). Catalysed by 4-aminobutyrate aminotransferase / (S)-3-amino-2-methylpropionate transaminase / 5-aminovalerate transaminase: gabT.
L-Glutamate <=> L-Glutamyl-tRNA(Glu). tRNA(Glu) + L-Glutamate + ATP <=> L-Glutamyl-tRNA(Glu) + Diphosphate + AMP (R05578, EC 6.1.1.17). Catalysed by glutamyl-tRNA synthetase: gltX (AKACHI_03320).
L-Glutamyl-tRNA(Glu) <=> (S)-4-Amino-5-oxopentanoate. L-Glutamyl-tRNA(Glu) + NADPH + H+ <=> (S)-4-Amino-5-oxopentanoate + tRNA(Glu) + NADP+ (R04109, EC 1.2.1.70). Catalysed by glutamyl-tRNA reductase: hemA (AKACHI_11250).
(S)-4-Amino-5-oxopentanoate <=> 5-Aminolevulinate. 5-Aminolevulinate <=> (S)-4-Amino-5-oxopentanoate (R02272, EC 5.4.3.8). Catalysed by glutamate-1-semialdehyde 2,1-aminomutase: AKACHI_04120.
5-Aminolevulinate <=> Porphobilinogen. 2 5-Aminolevulinate <=> Porphobilinogen + 2 H2O (R00036, EC 4.2.1.24). Catalysed by porphobilinogen synthase: hemB (AKACHI_11220).
Porphobilinogen <=> Hydroxymethylbilane. 4 Porphobilinogen + H2O <=> Hydroxymethylbilane + 4 Ammonia (R00084, EC 2.5.1.61). Catalysed by hydroxymethylbilane synthase: hemC (AKACHI_11240).
3-Phospho-D-glycerate <=> 3-Phosphonooxypyruvate. 3-Phospho-D-glycerate + NAD+ <=> 3-Phosphonooxypyruvate + NADH + H+ (R01513, EC 1.1.1.95). Catalysed by D-3-phosphoglycerate dehydrogenase / 2-oxoglutarate reductase: AKACHI_03230.
D-Ribose 5-phosphate <=> 5-Phospho-alpha-D-ribose 1-diphosphate. ATP + D-Ribose 5-phosphate <=> AMP + 5-Phospho-alpha-D-ribose 1-diphosphate (R01049, EC 2.7.6.1). Catalysed by ribose-phosphate pyrophosphokinase: prs (AKACHI_09650).
L-Serine <=> 5,10-Methylenetetrahydromethanopterin. L-Serine + 5,6,7,8-Tetrahydromethanopterin <=> 5,10-Methylenetetrahydromethanopterin + Glycine + H2O (R09099, EC 2.1.2.1). Catalysed by glycine hydroxymethyltransferase: glyA1.
2-Phospho-D-glycerate <=> 3-Phospho-D-glycerate (R01518, EC 5.4.2.11). Catalysed by 2,3-bisphosphoglycerate-dependent phosphoglycerate mutase: gpmA (AKACHI_10150).
alpha-D-Glucose 6-phosphate <=> beta-D-Fructose 6-phosphate (R02740, EC 5.3.1.9). Catalysed by glucose-6-phosphate isomerase: pgi.
L-Aspartate 4-semialdehyde <=> (2S,4S)-4-Hydroxy-2,3,4,5-tetrahydrodipicolinate. L-Aspartate 4-semialdehyde + Pyruvate <=> (2S,4S)-4-Hydroxy-2,3,4,5-tetrahydrodipicolinate + H2O (R10147, EC 4.3.3.7). Catalysed by 4-hydroxy-tetrahydrodipicolinate synthase: dapA (AKACHI_04410).
Ammonia <=> L-Glutamine. ATP + L-Glutamate + Ammonia <=> ADP + Orthophosphate + L-Glutamine (R00253, EC 6.3.1.2). Catalysed by glutamine synthetase: AKACHI_07000, AKACHI_07020.
O-Succinyl-L-homoserine + Hydrogen sulfide <=> L-Homocysteine + Succinate (R01288, EC 2.5.1.-). Catalysed by O-succinylhomoserine sulfhydrylase: metZ (AKACHI_03110).
D-Glucose 1-phosphate <=> UDP-glucose. UTP + D-Glucose 1-phosphate <=> Diphosphate + UDP-glucose (R00289, EC 2.7.7.9). Catalysed by UTP--glucose-1-phosphate uridylyltransferase: AKACHI_01250.
Ethanol <=> Acetaldehyde. Ethanol + NADP+ <=> Acetaldehyde + NADPH + H+ (R00746, EC 1.1.1.2). Catalysed by alcohol dehydrogenase (NADP+): adh (AKACHI_13260).
D-Fructose 1-phosphate <=> Glycerone phosphate. D-Fructose 1-phosphate <=> Glycerone phosphate + D-Glyceraldehyde (R02568, EC 4.1.2.13). Catalysed by fructose-bisphosphate aldolase, class II: fba.
beta-D-Glucose <=> beta-D-Glucose 6-phosphate. ATP + beta-D-Glucose <=> ADP + beta-D-Glucose 6-phosphate (R01600, EC 2.7.1.2). Catalysed by glucokinase: AKACHI_05030.
beta-D-Glucose <=> beta-D-Glucose 6-phosphate. Polyphosphate + beta-D-Glucose <=> Polyphosphate + beta-D-Glucose 6-phosphate (R02187, EC 2.7.1.63). Catalysed by polyphosphate glucokinase: AKACHI_07060.
alpha-D-Glucose <=> alpha-D-Glucose 6-phosphate. ATP + alpha-D-Glucose <=> ADP + alpha-D-Glucose 6-phosphate (R01786, EC 2.7.1.2). Catalysed by glucokinase: AKACHI_05030.
alpha-D-Glucose <=> alpha-D-Glucose 6-phosphate. Polyphosphate + alpha-D-Glucose <=> Polyphosphate + alpha-D-Glucose 6-phosphate (R02189, EC 2.7.1.63). Catalysed by polyphosphate glucokinase: AKACHI_07060.
Pyridoxamine <=> Pyridoxal. Pyridoxamine + H2O + Oxygen <=> Pyridoxal + Ammonia + Hydrogen peroxide (R01710, EC 1.4.3.5). Catalysed by pyridoxamine 5'-phosphate oxidase: pdxH (AKACHI_00640).
Pyridoxine <=> Pyridoxal. Pyridoxine + Oxygen <=> Pyridoxal + Hydrogen peroxide (R01711, EC 1.4.3.5). Catalysed by pyridoxamine 5'-phosphate oxidase: pdxH.
L-Homoserine <=> O-Phospho-L-homoserine. ATP + L-Homoserine <=> ADP + O-Phospho-L-homoserine (R01771, EC 2.7.1.39). Catalysed by homoserine kinase: thrB (AKACHI_03840).
O-Phospho-L-homoserine <=> L-Threonine. O-Phospho-L-homoserine + H2O <=> L-Threonine + Orthophosphate (R01466, EC 4.2.3.1). Catalysed by threonine synthase: AKACHI_03830.
L-Homoserine <=> O-Succinyl-L-homoserine. Succinyl-CoA + L-Homoserine <=> CoA + O-Succinyl-L-homoserine (R01777, EC 2.3.1.46). Catalysed by homoserine O-acetyltransferase/O-succinyltransferase: metX (AKACHI_09070).
(S)-Lactate <=> Pyruvate. (S)-Lactate + NAD+ <=> Pyruvate + NADH + H+ (R00703, EC 1.1.1.27). Catalysed by L-lactate dehydrogenase: ldh (AKACHI_04920).
LL-2,6-Diaminoheptanedioate <=> meso-2,6-Diaminoheptanedioate (R02735, EC 5.1.1.7). Catalysed by diaminopimelate epimerase: dapF (AKACHI_04520).
meso-2,6-Diaminoheptanedioate <=> L-Lysine. meso-2,6-Diaminoheptanedioate <=> L-Lysine + CO2 (R00451, EC 4.1.1.20). Catalysed by diaminopimelate decarboxylase: lysA (AKACHI_03810).
D-Fructose <=> D-Fructose 1-phosphate. Protein N(pi)-phospho-L-histidine + D-Fructose <=> Protein histidine + D-Fructose 1-phosphate (R03232, EC 2.7.1.202). Catalysed by fructose PTS system EIIA component: fruB (AKACHI_00220).
O-Phospho-L-serine <=> 3-Phosphonooxypyruvate. O-Phospho-L-serine + 2-Oxoglutarate <=> 3-Phosphonooxypyruvate + L-Glutamate (R04173, EC 2.6.1.52). Catalysed by phosphoserine aminotransferase: serC (AKACHI_09860).
2,3,4,5-Tetrahydrodipicolinate <=> (2S,4S)-4-Hydroxy-2,3,4,5-tetrahydrodipicolinate. 2,3,4,5-Tetrahydrodipicolinate + NAD+ + H2O <=> (2S,4S)-4-Hydroxy-2,3,4,5-tetrahydrodipicolinate + NADH + H+ (R04198, EC 1.17.1.8). Catalysed by 4-hydroxy-tetrahydrodipicolinate reductase: dapB (AKACHI_04350).
2,3,4,5-Tetrahydrodipicolinate <=> (2S,4S)-4-Hydroxy-2,3,4,5-tetrahydrodipicolinate. 2,3,4,5-Tetrahydrodipicolinate + NADP+ + H2O <=> (2S,4S)-4-Hydroxy-2,3,4,5-tetrahydrodipicolinate + NADPH + H+ (R04199, EC 1.17.1.8). Catalysed by 4-hydroxy-tetrahydrodipicolinate reductase: dapB.
2,3,4,5-Tetrahydrodipicolinate <=> N-Succinyl-2-L-amino-6-oxoheptanedioate. Succinyl-CoA + 2,3,4,5-Tetrahydrodipicolinate + H2O <=> CoA + N-Succinyl-2-L-amino-6-oxoheptanedioate (R04365, EC 2.3.1.117). Catalysed by 2,3,4,5-tetrahydropyridine-2,6-dicarboxylate N-succinyltransferase: dapD (AKACHI_03450).
Chloroacetaldehyde <=> Chloroacetic acid. Chloroacetaldehyde + NAD+ + H2O <=> Chloroacetic acid + NADH + H+ (R05286, EC 1.2.1.3). Catalysed by aldehyde dehydrogenase (NAD+): AKACHI_00980.
trans-3-Chloroallyl aldehyde <=> trans-3-Chloroacrylic acid. trans-3-Chloroallyl aldehyde + H2O <=> trans-3-Chloroacrylic acid + 2 H+ (R05237, EC 1.2.1.3). Catalysed by aldehyde dehydrogenase (NAD+): AKACHI_00980.
cis-3-Chloroallyl aldehyde <=> cis-3-Chloroacrylic acid. cis-3-Chloroallyl aldehyde + H2O <=> cis-3-Chloroacrylic acid + 2 H+ (R05238, EC 1.2.1.3). Catalysed by aldehyde dehydrogenase (NAD+): AKACHI_00980.

## Modules complete in this genome
Pentose phosphate pathway, non-oxidative phase, fructose-6P => ribose-5P (M00007)
Phosphate acetyltransferase-acetate kinase pathway, acetyl-CoA => acetate (M00579)
